A KEGG organism pathway
Organism: Saccharolobus islandicus Y.G.57.14 (Prokaryotes > Archaea > Thermoproteota > Saccharolobus)
Derived from the reference map by orthology, which does not show that the pathway is active here.

Genes:
- YG5714_1266: Zinc finger TFIIB-type domain protein [K03124]
- YG5714_1775: Transcription factor TFIIB cyclin-related [K03124]
- YG5714_1260: TATA-box binding family protein [K03120]
- YG5714_1950: Transcription factor TFIIE, alpha subunit [K03136]
- YG5714_1906: DEAD_2 domain protein [K10844; EC 5.6.2.3]

The pathway described above: Basal transcription factors - Saccharolobus islandicus Y.G.57.14
KEGG pathway siy03022
Class: Genetic Information Processing > Transcription
